AGORA2 Staphylococcus aureus M0586: Citric acid cycle
Organism: Staphylococcus aureus M0586
21 reactions and 21 genes.

1. aconitase (half-reaction A, Citrate hydro-lyase) (ACONTa), EC 4.2.1.3
   Citrate <-> cis-Aconitate + H2O  (cytosol)
   Genes: unknown gene and UIO_RS14055

2. aconitase (half-reaction B, Isocitrate hydro-lyase) (ACONTb), EC 4.2.1.3
   cis-Aconitate + H2O <-> Isocitrate  (cytosol)
   Genes: unknown gene and UIO_RS14055

3. isocitrate dehydrogenase NAD irreversible (ICDHxi)
   Isocitrate + NAD+ -> 2-Oxoglutarate + CO2 + NADH  (cytosol)

4. 2-oxoglutarate synthase (rev) (OOR2r), EC 1.2.7.3
   CO2 + Reduced ferredoxin + Succinyl-CoA <-> 2-Oxoglutarate + CoA + Oxidized ferredoxin + H+  (cytosol)
   Genes: UIO_RS13750 or UIO_RS13755

5. 2-oxoglutarate dehydrogenase (r0163c), EC 1.2.4.2
   2-Oxoglutarate + H+ + Thiamine diphosphate -> 3-Carboxy-1-hydroxypropyl-ThPP + CO2  (cytosol)
   Genes: 1158538.3.2062_12.peg or 1158538.3.2063_11.peg

6. 3-Carboxy-1-hydroxypropyl-ThPP:lipoamide (3CARLPDH), EC 1.2.4.2
   3-Carboxy-1-hydroxypropyl-ThPP + lipoamide <-> S-Succinyldihydrolipoamide + Thiamine diphosphate  (cytosol)
   Genes: 1158538.3.2062_12.peg or 1158538.3.2063_11.peg

7. Isocitrate Dehydrogenase (NADP) (ICDHy), EC 1.1.1.42
   Isocitrate + NADP+ -> 2-Oxoglutarate + CO2 + NADPH  (cytosol)
   Genes: 1158538.3.2393_7.peg

8. Oxaloacetate synthase, reversible (OAASr), EC 2.3.3.1, 2.3.3.3, 4.1.3.7
   Citrate + CoA + H+ <-> Acetyl-CoA + H2O + Oxaloacetate  (cytosol)
   Genes: 1158538.3.2394.peg

9. Malate Dehydrogenase (MDH), EC 1.1.1.299, 1.1.1.37
   L-malate + NAD+ <-> H+ + NADH + Oxaloacetate  (cytosol)
   Genes: 1158538.3.906_38.peg

10. phosphoenolpyruvate carboxykinase (PPCK), EC 4.1.1.49
   ATP + Oxaloacetate -> ADP + CO2 + Phosphoenolpyruvate  (cytosol)
   Genes: 1158538.3.2484_20.peg

11. succinate dehyrdogenase (SUCD4), EC 1.3.99.1
   FADH2 + Ubiquinone-8 <-> FAD + Ubiquinol-8  (cytosol)
   Genes: (UIO_RS12765 and UIO_RS12760) or UIO_RS12755

12. fumarate reductase (FRD7), EC 1.3.99.1
   Fumarate + Ubiquinol-8 -> Ubiquinone-8 + Succinate  (cytosol)

13. succinate dehydrogenase (SUCD1), EC 1.3.5.2
   FAD + Succinate <-> FADH2 + Fumarate  (cytosol)
   Genes: UIO_RS12760 and UIO_RS12765 and UIO_RS12755

14. Fumarase (FUM), EC 4.2.1.2
   Fumarate + H2O <-> L-malate  (cytosol)
   Genes: 1158538.3.2543_36.peg

15. (S)-Malate:FAD oxidoreductase, irreversible (MALFADOi)
   FAD + L-malate -> FADH2 + Oxaloacetate  (cytosol)
   Genes: UIO_RS06955 or UIO_RS05775

16. Malate dehydrogenase (ubiquinone 8 as acceptor) (MDH2), EC 1.1.5.4
   L-malate + Ubiquinone-8 -> Oxaloacetate + Ubiquinol-8  (cytosol)
   Genes: 1158538.3.335_40.peg

17. Malate dehydrogenase (menaquinone 8 as acceptor) (MDH3), EC 1.1.5.4
   L-malate + Menaquinone 8 -> Menaquinol 8 + Oxaloacetate  (cytosol)
   Genes: 1158538.3.335_40.peg

18. succinate dehydrogenase (irreversible) (SUCDi), EC 1.3.5.2
   Ubiquinone-8 + Succinate -> Fumarate + Ubiquinol-8  (cytosol)
   Genes: 1158538.3.1736_32.peg or 1158538.3.1737_27.peg or 1158538.3.1738_28.peg

19. succinate dehydrogenase (irreversible) (menaquinone8) (SUCDimq)
   Menaquinone 8 + Succinate -> Fumarate + Menaquinol 8  (cytosol)
   Genes: 1158538.3.1736_32.peg or 1158538.3.1737_27.peg or 1158538.3.1738_28.peg

20. succinyl-CoA synthetase (ADP-forming) (SUCOAS), EC 6.2.1.5
   ATP + CoA + Succinate <-> ADP + phosphate + Succinyl-CoA  (cytosol)
   Genes: 1158538.3.1892_21.peg or 1158538.3.1893_20.peg

21. succinyl-CoA:enzyme N6-(dihydrolipoyl)lysine S-succinyltransferase, irreversible (r0556ci)
   dihydrolipoamide + Succinyl-CoA -> S-Succinyldihydrolipoamide + CoA  (cytosol)
   Genes: 1158538.3.2062_12.peg or 1158538.3.2063_11.peg